Exchange and demand reactions in Terrisporobacter glycolicus ATCC 14880 DSM 1288
Subsystem of EMBL GEMs Terrisporobacter glycolicus ATCC 14880 DSM 1288, a genome-scale metabolic model of Terrisporobacter glycolicus ATCC 14880 DSM 1288. It holds 162 reactions.

Boundary reactions, extracellular space, both ways: (S)-Propane-1,2-diol; D-Glucose; H2O; H+; 2-Phosphoglycolate; L-Leucine; 3 Hydroxyphenylacetic acid; 3-Methylbutanoic acid; L-alanine-D-glutamate-meso-2,6-diaminoheptanedioate; 4-Hydroxybenzoate; L-Alanine; 4-Hydroxy-L-threonine; Chloride; L-alanine-D-glutamate-meso-2,6-diaminoheptanedioate-D-alanine; 5-Methylthio-D-ribose; L Arabinitol; 4-Aminobutanoate; Acetaldehyde; Acetate; Choline; N-Acetylneuraminate; Phosphate; Riboflavin; R Acetoin; Adenosine; Ammonium; Adenine; L-Malate; D-Alanyl-D-alanine; L-Cysteine; D-Alanine; Glycine; L-Serine; L-Threonine; L-Arginine; Cys-Gly; Maltose; N-Acetyl-D-glucosamine(anhydrous)N-Acetylmuramic acid; Fe3+; L-Lysine; Ornithine; L-Aspartate; Arsenite; Arsenate; Potassium; L-Proline; Methanol; Butyrate (n-C4:0); Benzoate; Calcium; 1,5-Diaminopentane; Catechol; Cellulose (n=6 repeating units); Magnesium; Mn2+; Co2+; Zinc; Succinate; Formate; Oxalate; CO2; Coenzyme A; Carbon monoxide; Cytosine; Cu2+; Cu+; O2; L-Glutamate; Cytidine; Diacetyl; Deoxyadenosine; Deoxycytidine; D-Lactate; Deoxyribose; D-Serine; Deoxyuridine; Ethanolamine; Ethanol; H2; Formaldehyde; Fe2+; D-Fructose; Fumarate; Galactitol; Reduced glutathione; D-Gluconate; D-Glucuronate; Beta-1,3/1,4-glucan (Barley, n=6, Glc beta1->3,4 Glc); Beta-1,3/1,4-glucan (Barley, n=4, Glc beta1->3,4 Glc); D-Glyceraldehyde; Glycine betaine; Glycolate; Glycerol; Oxidized glutathione; Hydrogen peroxide; Guanine; Hydrogen sulfide; Protoheme; 4-Hydroxyphenylacetate; Hypoxanthine; Taurine; Indole 3 acetaldehyde; L-Isoleucine; L-alanine-L-glutamate; L-Lactate; Laminaribiose; Maltopentaose; D-Mannose; Two linked disacharide pentapeptide murein units (uncrosslinked, middle of chain); Two disacharide linked murein units, pentapeptide crosslinked tetrapeptide (A2pm->D-ala) (middle of chain); Two disacharide linked murein units, pentapeptide corsslinked tripeptide (A2pm->A2pm) (middle of chain); Three linked disacharide pentapeptide murein units (uncrosslinked, middle of chain); Three disacharide linked murein units (pentapeptide crosslinked tetrapeptide (A2pm->D-ala) tetrapeptide corsslinked tetrapeptide (A2pm->D-ala)) (middle of chain); Two disacharide linked murein units, tetrapeptide corsslinked tetrapeptide (A2pm->D-ala) (middle of chain); Three disacharide linked murein units (tetrapeptide crosslinked tetrapeptide (A2pm->D-ala) & tetrapeptide corsslinked tetrapeptide (A2pm->D-ala)) (middle of chain); Two linked disacharide pentapeptide and tetrapeptide murein units (uncrosslinked, middle of chain); Two linked disacharide tetrapeptide murein units (uncrosslinked, middle of chain); Two linked disacharide tetrapeptide and tripeptide murein units (uncrosslinked, middle of chain); Two linked disacharide pentapeptide and tripeptide murein units (uncrosslinked, middle of chain); L-Methionine; L Methionine S oxide; Molybdate; Undecaprenyl-diphospho-N-acetylmuramoyl-(N-acetylglucosamine)-L-ala-D-glu-meso-2,6-diaminopimeloyl-D-ala-D-ala; Undecaprenyl diphosphate; Nitrogen; Nicotinate; Nitrite; Nitrate; Nitric oxide; Uridine; Undecaprenyl diphosphate galactose-rhamnose-mannose-abequose-acetyl; Phenylacetic acid; (R)-Pantothenate; Propionate (n-C3:0); Putrescine; Pyruvate; Sulfate; L-Tryptophan; L-Valine; Raffinose; Spermidine; Urea; D-Ribose; D-Sorbitol; Sulfur; Sucrose; Thymidine; Thymine; Toluene; Undecaprenyl phosphate.
Boundary reactions, extracellular space, both ways: Uracil; Xanthine; Xylotriose; D-Xylose; Xylobiose.
Boundary reactions, cytosol, leaves the system: P-Cresol; 4-Hydroxy-benzyl alcohol; 5'-deoxyribose; Bis-molybdopterin guanine dinucleotide; 4-hydroxy-5-methyl-3(2H)-furanone; Lipoate (protein bound); Siroheme.